One subsystem of EMBL GEMs Flavonifractor plautii YL31, a genome-scale metabolic model of Flavonifractor plautii YL31: 3 reactions and 5 genes.
The model file names no subsystems; reactions are grouped by the subsystem or pathway that their identifiers have in BiGG, VMH, KEGG or MetaCyc, so a group may be only a fragment of its pathway.

1. D Fructose 1 phosphate D glyceraldehyde 3 phosphate lyase, EC 4.1.2.13
   D-Fructose 1-phosphate ⇌ Dihydroxyacetone phosphate + D-Glyceraldehyde  (cytosol)
   Genes: WP_065533808.1

2. Mannose 1 phosphate guanylyltransferase, EC 2.7.7.13
   GTP + H+ + D-Mannose 1-phosphate → GDP-D-mannose + Diphosphate  (cytosol)
   Genes: WP_084462017.1

3. D sorbitol dehydrogenase  D fructose producing, EC 1.1.1.15
   NAD+ + D-Sorbitol → D-Fructose + H+ + NADH  (cytosol)
   Genes: WP_065534163.1 or WP_065535832.1 or WP_084462008.1

Subsystem: Fructose and mannose metabolism